AGORA2 Helicobacter pylori Hp P 23: Methane metabolism
Organism: Helicobacter pylori Hp P 23
3 reactions and 2 genes.
Reactions are grouped by the subsystem they have in other AGORA2 strains.

- alpha,beta-Dihydroxyethyl-ThDP + formaldehyde ⇌ glycerone + H+ + Thiamine diphosphate in the cytoplasm. alpha,beta-Dihydroxyethyl-TPP:formaldehyde glycolaldehydetransferase, encoded by WP_001901375.1.
- formaldehyde + D-xylulose 5-phosphate(2-) ⇌ glycerone + Glyceraldehyde 3-phosphate in the cytoplasm. D-Xylulose-5-phosphate:formaldehyde glycolaldehydetransferase, encoded by WP_001901375.1.
- 5,10-Methylenetetrahydromethanopterin + NADP+ ⇌ 5,10-Methenyl-5,6,7,8-tetrahydromethanopterin + NADPH in the cytoplasm. 5,10-Methylenetetrahydromethanopterin: NADP+ Oxidoreductase, encoded by WP_001169384.1.

Genes: WP_001901375.1, WP_001169384.1